A KEGG organism pathway
Organism: Prescottella equi (Prokaryotes > Bacteria > Actinomycetota > Prescottella) (part 3 of 9)
Derived from the reference map by orthology, which does not show that the pathway is active here.

Reaction sequence 17:
(6) 2-Hydroxy-6-ketononatrienedioate <=> 2-Hydroxy-2,4-pentadienoate. 2-Hydroxy-6-ketononatrienedioate + H2O <=> 2-Hydroxy-2,4-pentadienoate + Fumarate (R06789, EC 3.7.1.14). Catalysed by 2-hydroxy-6-oxonona-2,4-dienedioate hydrolase: REQ_43380.
(7) 2-Hydroxy-2,4-pentadienoate <=> 4-Hydroxy-2-oxopentanoate. 2-Hydroxy-2,4-pentadienoate + H2O <=> 4-Hydroxy-2-oxopentanoate (R02601, EC 4.2.1.80). Catalysed by 2-keto-4-pentenoate hydratase: REQ_42080.
(8) 4-Hydroxy-2-oxopentanoate <=> Acetaldehyde. Acetaldehyde + Pyruvate <=> 4-Hydroxy-2-oxopentanoate (R00750, EC 4.1.3.39). Catalysed by 4-hydroxy 2-oxovalerate aldolase: REQ_42060.
(9) Acetaldehyde <=> Acetyl-CoA. Acetaldehyde + CoA + NAD+ <=> Acetyl-CoA + NADH + H+ (R00228, EC 1.2.1.10). Catalysed by acetaldehyde dehydrogenase: REQ_42070.

Reaction sequence 18:
(1) L-Glutamyl-tRNA(Glu) <=> (S)-4-Amino-5-oxopentanoate. Reaction R04109 (hemA), as in step 1 of reaction sequence 15.
(2) (S)-4-Amino-5-oxopentanoate <=> 5-Aminolevulinate. Reaction R02272 (hemL), as in step 2 of reaction sequence 15.
(3) 5-Aminolevulinate <=> Porphobilinogen. Reaction R00036 (hemB), as in step 3 of reaction sequence 15.
(4) Porphobilinogen <=> Hydroxymethylbilane. Reaction R00084 (hemC), as in step 4 of reaction sequence 15.
(5) Hydroxymethylbilane <=> Uroporphyrinogen III. Reaction R03165 (REQ_32890, hemD), as in step 5 of reaction sequence 15.
(6) Uroporphyrinogen III <=> Precorrin 2. 2 S-Adenosyl-L-methionine + Uroporphyrinogen III <=> 2 S-Adenosyl-L-homocysteine + Precorrin 2 (R03194, EC 2.1.1.107). Catalysed by uroporphyrin-III C-methyltransferase / precorrin-2 dehydrogenase / sirohydrochlorin ferrochelatase: cysG (REQ_18770); uroporphyrinogen III methyltransferase / synthase: hemD.
(7) Precorrin 2 <=> Sirohydrochlorin. Precorrin 2 + NAD+ <=> Sirohydrochlorin + NADH + H+ (R03947, EC 1.3.1.76). Catalysed by uroporphyrin-III C-methyltransferase / precorrin-2 dehydrogenase / sirohydrochlorin ferrochelatase: cysG.
(8) Sirohydrochlorin <=> Siroheme. Siroheme + 2 H+ <=> Fe2+ + Sirohydrochlorin (R02864, EC 4.99.1.4). Catalysed by uroporphyrin-III C-methyltransferase / precorrin-2 dehydrogenase / sirohydrochlorin ferrochelatase: cysG.

Reaction sequence 19 (genes listed for only part of it):
(1) Oxaloacetate + Propanoyl-CoA <=> 2-Methylcitrate. 2-Methylcitrate + CoA <=> Propanoyl-CoA + Oxaloacetate + H2O (R00931, EC 2.3.3.5). Catalysed by 2-methylcitrate synthase: prpC.
(2) 2-Methylcitrate <=> 2-Methyl-trans-aconitate. Reaction R11263. No gene is listed for this step.
(3) 2-Methyl-trans-aconitate <=> (Z)-But-2-ene-1,2,3-tricarboxylate. Reaction R11264. No gene is listed for this step.
- Alternative to steps 2-3: 2-Methylcitrate <=> (Z)-But-2-ene-1,2,3-tricarboxylate. 2-Methylcitrate <=> (Z)-But-2-ene-1,2,3-tricarboxylate + H2O (R04424, EC 4.2.1.79). Catalysed by 2-methylcitrate dehydratase: prpD (REQ_09060).
(4) (Z)-But-2-ene-1,2,3-tricarboxylate <=> (2S,3R)-3-Hydroxybutane-1,2,3-tricarboxylate. (2S,3R)-3-Hydroxybutane-1,2,3-tricarboxylate <=> (Z)-But-2-ene-1,2,3-tricarboxylate + H2O (R04425, EC 4.2.1.99). Catalysed by aconitate hydratase A / 2-methylisocitrate dehydratase: REQ_22430.
(5) (2S,3R)-3-Hydroxybutane-1,2,3-tricarboxylate <=> Succinate. (2S,3R)-3-Hydroxybutane-1,2,3-tricarboxylate <=> Pyruvate + Succinate (R00409, EC 4.1.3.30). Catalysed by isocitrate/methylisocitrate lyase: REQ_38290; methylisocitrate lyase: prpB (REQ_09050).
(6) Succinate <=> Fumarate. Reaction R02164 (sdhA1, sdhA2, sdhB1, sdhB2, sdhC, sdhD2), as in step 8 of reaction sequence 3.
(7) Fumarate <=> (S)-Malate. Reaction R01082 (REQ_13540, REQ_13110), as in step 9 of reaction sequence 3.
(8) (S)-Malate <=> Oxaloacetate. Reaction R00342 (REQ_21010), as in step 10 of reaction sequence 3. Alternatively: Reaction R00361 (REQ_18720), as in step 10 of reaction sequence 3.

Reaction sequence 20:
(1) Phosphoenolpyruvate + D-Erythrose 4-phosphate <=> 2-Dehydro-3-deoxy-D-arabino-heptonate 7-phosphate. Phosphoenolpyruvate + D-Erythrose 4-phosphate + H2O <=> 2-Dehydro-3-deoxy-D-arabino-heptonate 7-phosphate + Orthophosphate (R01826, EC 2.5.1.54). Catalysed by 3-deoxy-7-phosphoheptulonate synthase: REQ_09180, aroG (REQ_28040).
(2) 2-Dehydro-3-deoxy-D-arabino-heptonate 7-phosphate <=> 3-Dehydroquinate. 2-Dehydro-3-deoxy-D-arabino-heptonate 7-phosphate <=> 3-Dehydroquinate + Orthophosphate (R03083, EC 4.2.3.4). Catalysed by 3-dehydroquinate synthase: aroB (REQ_21570).
(3) 3-Dehydroquinate <=> 3-Dehydroshikimate. 3-Dehydroquinate <=> 3-Dehydroshikimate + H2O (R03084, EC 4.2.1.10). Catalysed by 3-dehydroquinate dehydratase II: aroD (REQ_21580).
(4) 3-Dehydroshikimate <=> Shikimate. Shikimate + NADP+ <=> 3-Dehydroshikimate + NADPH + H+ (R02413, EC 1.1.1.25). Catalysed by shikimate dehydrogenase: aroE (REQ_17000).
(5) Shikimate <=> Shikimate 3-phosphate. ATP + Shikimate <=> ADP + Shikimate 3-phosphate (R02412, EC 2.7.1.71). Catalysed by shikimate kinase: aroK (REQ_21560).
(6) Shikimate 3-phosphate <=> 5-O-(1-Carboxyvinyl)-3-phosphoshikimate. Phosphoenolpyruvate + Shikimate 3-phosphate <=> Orthophosphate + 5-O-(1-Carboxyvinyl)-3-phosphoshikimate (R03460, EC 2.5.1.19). Catalysed by 3-phosphoshikimate 1-carboxyvinyltransferase: aroA (REQ_33190).
(7) 5-O-(1-Carboxyvinyl)-3-phosphoshikimate <=> Chorismate. 5-O-(1-Carboxyvinyl)-3-phosphoshikimate <=> Chorismate + Orthophosphate (R01714, EC 4.2.3.5). Catalysed by chorismate synthase: aroF (REQ_21550).

Reaction sequence 21:
(1) UDP <=> dUDP. Reaction R02018 (nrdE, nrdF, nrdB), as in step 7 of reaction sequence 16.
(2) dUDP <=> dUTP. Reaction R02331 (ndkA), as in step 8 of reaction sequence 16.
(3) dUTP <=> dUMP. dUTP + H2O <=> dUMP + Diphosphate (R02100, EC 3.6.1.23). Catalysed by dUTP diphosphatase: REQ_20330.
(4) dUMP <=> dTMP. dUMP + 5,10-Methylenetetrahydrofolate <=> Dihydrofolate + dTMP (R02101, EC 2.1.1.45). Catalysed by thymidylate synthase: thyA (REQ_11080). Alternatively: 5,10-Methylenetetrahydrofolate + dUMP + NADPH + H+ <=> Tetrahydrofolate + dTMP + NADP+ (R06613, EC 2.1.1.148). Catalysed by thymidylate synthase (FAD): thyX (REQ_19410).
(5) dTMP <=> dTDP. ATP + dTMP <=> ADP + dTDP (R02094, EC 2.7.4.9). Catalysed by dTMP kinase: REQ_33370.
(6) dTDP <=> dTTP. ATP + dTDP <=> ADP + dTTP (R02093, EC 2.7.4.6). Catalysed by nucleoside-diphosphate kinase: ndkA.

Reaction sequence 22:
(1) D-Fructose 6-phosphate <=> D-Glucosamine 6-phosphate. L-Glutamine + D-Fructose 6-phosphate <=> L-Glutamate + D-Glucosamine 6-phosphate (R00768, EC 2.6.1.16). Catalysed by glutamine---fructose-6-phosphate transaminase (isomerizing): glmS (REQ_35360).
(2) D-Glucosamine 6-phosphate <=> alpha-D-Glucosamine 1-phosphate. alpha-D-Glucosamine 1-phosphate <=> D-Glucosamine 6-phosphate (R02060, EC 5.4.2.10). Catalysed by phosphoglucosamine mutase: mrsA (REQ_35400).
(3) alpha-D-Glucosamine 1-phosphate <=> N-Acetyl-alpha-D-glucosamine 1-phosphate. Acetyl-CoA + alpha-D-Glucosamine 1-phosphate <=> CoA + N-Acetyl-alpha-D-glucosamine 1-phosphate (R05332, EC 2.3.1.157). Catalysed by bifunctional UDP-N-acetylglucosamine pyrophosphorylase / glucosamine-1-phosphate N-acetyltransferase: glmU (REQ_12540).
(4) N-Acetyl-alpha-D-glucosamine 1-phosphate <=> UDP-N-acetyl-alpha-D-glucosamine. UTP + N-Acetyl-alpha-D-glucosamine 1-phosphate <=> Diphosphate + UDP-N-acetyl-alpha-D-glucosamine (R00416, EC 2.7.7.23). Catalysed by bifunctional UDP-N-acetylglucosamine pyrophosphorylase / glucosamine-1-phosphate N-acetyltransferase: glmU.
(5) UDP-N-acetyl-alpha-D-glucosamine <=> UDP-N-acetyl-3-(1-carboxyvinyl)-D-glucosamine. Phosphoenolpyruvate + UDP-N-acetyl-alpha-D-glucosamine <=> UDP-N-acetyl-3-(1-carboxyvinyl)-D-glucosamine + Orthophosphate (R00660, EC 2.5.1.7). Catalysed by UDP-N-acetylglucosamine 1-carboxyvinyltransferase: murA (REQ_17650).
(6) UDP-N-acetyl-3-(1-carboxyvinyl)-D-glucosamine <=> UDP-N-acetylmuramate. UDP-N-acetylmuramate + NAD+ <=> UDP-N-acetyl-3-(1-carboxyvinyl)-D-glucosamine + NADH + H+ (R03191, EC 1.3.1.98). Catalysed by UDP-N-acetylmuramate dehydrogenase: murB (REQ_38030). Alternatively: UDP-N-acetylmuramate + NADP+ <=> UDP-N-acetyl-3-(1-carboxyvinyl)-D-glucosamine + NADPH + H+ (R03192, EC 1.3.1.98). Catalysed by UDP-N-acetylmuramate dehydrogenase: murB.

Reaction sequence 23:
(1) Acetyl-CoA + Oxaloacetate <=> Citrate. Reaction R00351 (citA1, citA2, prpC), as in step 1 of reaction sequence 3.
(2) Citrate <=> cis-Aconitate. Reaction R01325 (REQ_22430), as in step 2 of reaction sequence 3.
(3) cis-Aconitate <=> Isocitrate. Reaction R01900 (REQ_22430), as in step 2 of reaction sequence 3.
(4) Isocitrate <=> Glyoxylate. Isocitrate <=> Succinate + Glyoxylate (R00479, EC 4.1.3.1). Catalysed by isocitrate/methylisocitrate lyase: REQ_38290.
(5) Acetyl-CoA + Glyoxylate <=> (S)-Malate. (S)-Malate + CoA <=> Acetyl-CoA + H2O + Glyoxylate (R00472, EC 2.3.3.9). Catalysed by malate synthase: REQ_24360.
(6) (S)-Malate <=> Oxaloacetate. Reaction R00342 (REQ_21010), as in step 10 of reaction sequence 3.

Reaction sequence 24:
(1) L-Aspartate <=> 4-Phospho-L-aspartate. Reaction R00480 (REQ_04410), as in step 1 of reaction sequence 11.
(2) 4-Phospho-L-aspartate <=> L-Aspartate 4-semialdehyde. Reaction R02291 (REQ_04420), as in step 2 of reaction sequence 11.
(3) L-Aspartate 4-semialdehyde <=> L-Homoserine. L-Homoserine + NAD+ <=> L-Aspartate 4-semialdehyde + NADH + H+ (R01773, EC 1.1.1.3). Catalysed by homoserine dehydrogenase: thrA (REQ_17440). Alternatively: L-Homoserine + NADP+ <=> L-Aspartate 4-semialdehyde + NADPH + H+ (R01775, EC 1.1.1.3). Catalysed by homoserine dehydrogenase: thrA.
(4) L-Homoserine <=> O-Phospho-L-homoserine. ATP + L-Homoserine <=> ADP + O-Phospho-L-homoserine (R01771, EC 2.7.1.39). Catalysed by homoserine kinase: thrB (REQ_17460).
(5) O-Phospho-L-homoserine <=> L-Threonine. O-Phospho-L-homoserine + H2O <=> L-Threonine + Orthophosphate (R01466, EC 4.2.3.1). Catalysed by threonine synthase: thrC (REQ_17450).

Reaction sequence 25 (genes listed for only part of it):
(1) Geranylgeranyl diphosphate <=> Prephytoene diphosphate. 2 Geranylgeranyl diphosphate <=> Diphosphate + Prephytoene diphosphate (R02065, EC 2.5.1.32). Catalysed by 15-cis-phytoene synthase: REQ_09410, REQ_28010.
(2) Prephytoene diphosphate <=> 15-cis-Phytoene. Prephytoene diphosphate <=> Diphosphate + 15-cis-Phytoene (R04218, EC 2.5.1.32). Catalysed by 15-cis-phytoene synthase: REQ_09410, REQ_28010.
(3) 15-cis-Phytoene <=> 15,9'-dicis-Phytofluene. Reaction R09653. No gene is listed for this step.
(4) 15,9'-dicis-Phytofluene <=> 9,15,9'-tricis-zeta-Carotene. Reaction R09654. No gene is listed for this step.
(5) 9,15,9'-tricis-zeta-Carotene <=> 9,9'-dicis-zeta-Carotene. Reaction R09655. No gene is listed for this step.
(6) 9,9'-dicis-zeta-Carotene <=> 7,9,9'-tricis-Neurosporene. Reaction R09656. No gene is listed for this step.
(7) 7,9,9'-tricis-Neurosporene <=> 7,9,7',9'-tetracis-Lycopene. Reaction R09658. No gene is listed for this step.
(8) 7,9,7',9'-tetracis-Lycopene <=> Lycopene. Reaction R07512. No gene is listed for this step.
(9) From the product of step 2: 15-cis-Phytoene <=> all-trans-Phytofluene. 15-cis-Phytoene + Acceptor <=> all-trans-Phytofluene + Reduced acceptor (R09692, EC 1.3.99.28, 1.3.99.29, 1.3.99.31). Catalysed by phytoene desaturase: REQ_09400, REQ_27990.
(10) all-trans-Phytofluene <=> all-trans-zeta-Carotene. all-trans-Phytofluene + Acceptor <=> all-trans-zeta-Carotene + Reduced acceptor (R04787, EC 1.3.99.28, 1.3.99.29, 1.3.99.31). Catalysed by phytoene desaturase: REQ_09400, REQ_27990.
(11) all-trans-zeta-Carotene <=> all-trans-Neurosporene. all-trans-zeta-Carotene + Reduced acceptor + Oxygen <=> all-trans-Neurosporene + 2 H2O + Acceptor (R04798, EC 1.3.99.26, 1.3.99.28, 1.3.99.31). Catalysed by phytoene desaturase: REQ_09400, REQ_27990.
(12) all-trans-Neurosporene <=> Lycopene. all-trans-Neurosporene + Reduced acceptor + Oxygen <=> Lycopene + Acceptor + 2 H2O (R04800, EC 1.3.99.26, 1.3.99.31). Catalysed by phytoene desaturase: REQ_09400, REQ_27990.

Reaction sequence 26 (genes listed for only part of it):
(1) AMP <=> IMP. Reaction R00181. No gene is listed for this step.
(2) IMP <=> Inosine. IMP + H2O <=> Inosine + Orthophosphate (R01126, EC 3.1.3.5). Catalysed by 5'-nucleotidase: REQ_02610; 5'-nucleotidase: nagA (REQ_39260).
(3) From the substrate of step 1: AMP <=> Adenosine. AMP + H2O <=> Adenosine + Orthophosphate (R00183, EC 3.1.3.5). Catalysed by 5'-nucleotidase: REQ_02610; 5'-nucleotidase: nagA.
(4) Adenosine <=> Inosine. Adenosine + H2O <=> Inosine + Ammonia (R01560, EC 3.5.4.4). Catalysed by adenosine deaminase: add (REQ_34300); purine-nucleoside/S-methyl-5'-thioadenosine phosphorylase / adenosine deaminase: REQ_27750.
(5) Inosine <=> Hypoxanthine. Inosine + Orthophosphate <=> Hypoxanthine + alpha-D-Ribose 1-phosphate (R01863, EC 2.4.2.1). Catalysed by purine-nucleoside phosphorylase: REQ_34200; purine-nucleoside/S-methyl-5'-thioadenosine phosphorylase / adenosine deaminase: REQ_27750.
(6) Hypoxanthine <=> Xanthine. Hypoxanthine + NAD+ + H2O <=> Xanthine + NADH + H+ (R01768, EC 1.17.1.4). Catalysed by xanthine dehydrogenase YagR molybdenum-binding subunit: REQ_02730; xanthine dehydrogenase YagS FAD-binding subunit: REQ_02740; xanthine dehydrogenase YagT iron-sulfur-binding subunit: REQ_02750.
(7) Xanthine <=> Urate. Xanthine + NAD+ + H2O <=> Urate + NADH + H+ (R02103, EC 1.17.1.4). Catalysed by xanthine dehydrogenase YagR molybdenum-binding subunit: REQ_02730; xanthine dehydrogenase YagS FAD-binding subunit: REQ_02740; xanthine dehydrogenase YagT iron-sulfur-binding subunit: REQ_02750.

Reaction sequence 27:
(1) Very-long-chain acyl-CoA <=> Very-long-chain alpha-carboxyacyl-CoA. ATP + Very-long-chain acyl-CoA + HCO3- <=> ADP + Orthophosphate + Very-long-chain alpha-carboxyacyl-CoA (R13256, EC 6.4.1.-). Catalysed by acetyl-CoA/propionyl-CoA/long-chain acyl-CoA carboxylase, biotin carboxylase, biotin carboxyl carrier protein: accA; long-chain acyl-CoA carboxylase carboxyl transferase subunit: REQ_02060; propionyl-CoA/long-chain acyl-CoA carboxylase carboxyl transferase subunit: REQ_33850; acyl-CoA carboxylase epsilon subunit: REQ_33860.
(2) New starting compound: Meromycolic acid <=> Meromycoloyl-[acp Pks13]. ATP + Meromycolic acid + Acyl-carrier protein <=> AMP + Diphosphate + Meromycoloyl-[acp Pks13] (R13274, EC 6.2.1.-). Catalysed by fatty acyl-AMP ligase FadD32: REQ_02040.
(3) Meromycoloyl-[acp Pks13] + Very-long-chain alpha-carboxyacyl-CoA + alpha,alpha-Trehalose <=> Trehalose mycolic-beta-ketoester. Meromycoloyl-[acp] + Very-long-chain alpha-carboxyacyl-CoA + alpha,alpha-Trehalose <=> Trehalose mycolic-beta-ketoester + CoA + CO2 + Acyl-carrier protein (R13275). Catalysed by polyketide synthase 13: REQ_02050.
(4) Trehalose mycolic-beta-ketoester <=> Trehalose monomycolate. Trehalose monomycolate + NADP+ <=> Trehalose mycolic-beta-ketoester + NADPH + H+ (R13276). Catalysed by mycolic acid reductase: REQ_30640.
(5) Trehalose monomycolate <=> Trehalose dimycolate. 2 Trehalose monomycolate <=> alpha,alpha-Trehalose + Trehalose dimycolate (R13277, EC 2.3.1.122). Catalysed by diacylglycerol O-acyltransferase / trehalose O-mycolyltransferase / mycolyltransferase Ag85: REQ_01990, REQ_08890, REQ_09940, REQ_12940, REQ_15690, REQ_20840, REQ_32810, REQ_38570, REQ_39250, REQ_43790.
(6) From the product of step 4: Trehalose monomycolate <=> mAGP. Trehalose monomycolate + AGP <=> alpha,alpha-Trehalose + mAGP (R13278, EC 2.3.1.-). Catalysed by diacylglycerol O-acyltransferase / trehalose O-mycolyltransferase / mycolyltransferase Ag85: REQ_01990, REQ_08890, REQ_09940, REQ_12940, REQ_15690, REQ_20840, REQ_32810, REQ_38570, REQ_39250, REQ_43790.
(7) From the product of step 4: Trehalose monomycolate + D-Glucose <=> Glucose monomycolate. Trehalose monomycolate + D-Glucose <=> alpha,alpha-Trehalose + Glucose monomycolate (R13280, EC 2.3.1.-). Catalysed by diacylglycerol O-acyltransferase / trehalose O-mycolyltransferase / mycolyltransferase Ag85: REQ_01990, REQ_08890, REQ_09940, REQ_12940, REQ_15690, REQ_20840, REQ_32810, REQ_38570, REQ_39250, REQ_43790.

Reaction sequence 28:
(1) L-Glutamate <=> N-Acetyl-L-glutamate. Acetyl-CoA + L-Glutamate <=> CoA + N-Acetyl-L-glutamate (R00259, EC 2.3.1.1). Catalysed by amino-acid N-acetyltransferase: REQ_19500; glutamate N-acetyltransferase / amino-acid N-acetyltransferase: argJ (REQ_24880).
(2) N-Acetyl-L-glutamate <=> N-Acetyl-L-glutamate 5-phosphate. ATP + N-Acetyl-L-glutamate <=> ADP + N-Acetyl-L-glutamate 5-phosphate (R02649, EC 2.7.2.8). Catalysed by acetylglutamate kinase: argB (REQ_24870).
(3) N-Acetyl-L-glutamate 5-phosphate <=> N-Acetyl-L-glutamate 5-semialdehyde. N-Acetyl-L-glutamate 5-semialdehyde + Orthophosphate + NADP+ <=> N-Acetyl-L-glutamate 5-phosphate + NADPH + H+ (R03443, EC 1.2.1.38). Catalysed by N-acetyl-gamma-glutamyl-phosphate reductase: argC (REQ_24890).
(4) N-Acetyl-L-glutamate 5-semialdehyde <=> N-Acetylornithine. N-Acetylornithine + 2-Oxoglutarate <=> N-Acetyl-L-glutamate 5-semialdehyde + L-Glutamate (R02283, EC 2.6.1.11). Catalysed by acetylornithine/N-succinyldiaminopimelate aminotransferase: argD.
(5) N-Acetylornithine <=> L-Ornithine. N-Acetylornithine + L-Glutamate <=> L-Ornithine + N-Acetyl-L-glutamate (R02282, EC 2.3.1.35). Catalysed by glutamate N-acetyltransferase / amino-acid N-acetyltransferase: argJ.

Reaction sequence 29:
(1) IMP <=> Xanthosine 5'-phosphate. IMP + NAD+ + H2O <=> Xanthosine 5'-phosphate + NADH + H+ (R01130, EC 1.1.1.205). Catalysed by IMP dehydrogenase: REQ_34920, guaB (REQ_34930).
(2) Xanthosine 5'-phosphate <=> GMP. ATP + Xanthosine 5'-phosphate + Ammonia <=> AMP + Diphosphate + GMP (R01230, EC 6.3.5.2). Catalysed by GMP synthase (glutamine-hydrolysing): REQ_34900. Alternatively: ATP + Xanthosine 5'-phosphate + L-Glutamine + H2O <=> AMP + Diphosphate + GMP + L-Glutamate (R01231, EC 6.3.5.2). Catalysed by GMP synthase (glutamine-hydrolysing): REQ_34900.
(3) GMP <=> GDP. ATP + GMP <=> ADP + GDP (R00332, EC 2.7.4.8). Catalysed by guanylate kinase: gmK (REQ_21710).
(4) GDP <=> GTP. ATP + GDP <=> ADP + GTP (R00330, EC 2.7.4.6). Catalysed by nucleoside-diphosphate kinase: ndkA.

Reaction sequence 30:
(1) UMP <=> UDP. ATP + UMP <=> ADP + UDP (R00158, EC 2.7.4.22). Catalysed by uridylate kinase: pyrH (REQ_18210).
(2) UDP <=> UTP. ATP + UDP <=> ADP + UTP (R00156, EC 2.7.4.6). Catalysed by nucleoside-diphosphate kinase: ndkA.
(3) UTP <=> CTP. ATP + UTP + Ammonia <=> ADP + Orthophosphate + CTP (R00571, EC 6.3.4.2). Catalysed by CTP synthase: pyrG (REQ_24670). Alternatively: ATP + UTP + L-Glutamine + H2O <=> ADP + Orthophosphate + CTP + L-Glutamate (R00573, EC 6.3.4.2). Catalysed by CTP synthase: pyrG.
(4) CTP <=> CDP. ATP + CDP <=> ADP + CTP (R00570, EC 2.7.4.6). Catalysed by nucleoside-diphosphate kinase: ndkA.

Reaction sequence 31:
(1) L-Aspartate <=> 4-Phospho-L-aspartate. Reaction R00480 (REQ_04410), as in step 1 of reaction sequence 11.
(2) 4-Phospho-L-aspartate <=> L-Aspartate 4-semialdehyde. Reaction R02291 (REQ_04420), as in step 2 of reaction sequence 11.
(3) L-Aspartate 4-semialdehyde <=> L-2,4-Diaminobutanoate. L-Glutamate + L-Aspartate 4-semialdehyde <=> 2-Oxoglutarate + L-2,4-Diaminobutanoate (R06977, EC 2.6.1.76). Catalysed by diaminobutyrate-2-oxoglutarate transaminase: ectB (REQ_29760).
(4) L-2,4-Diaminobutanoate <=> N(gamma)-Acetyldiaminobutyrate. L-2,4-Diaminobutanoate + Acetyl-CoA <=> N(gamma)-Acetyldiaminobutyrate + CoA (R06978, EC 2.3.1.178). Catalysed by L-2,4-diaminobutyric acid acetyltransferase: ectA (REQ_29750).
(5) N(gamma)-Acetyldiaminobutyrate <=> Ectoine. N(gamma)-Acetyldiaminobutyrate <=> H2O + Ectoine (R06979, EC 4.2.1.108). Catalysed by L-ectoine synthase: ectC (REQ_29770).

Reaction sequence 32:
(1) L-Aspartate <=> Iminoaspartate. L-Aspartate + Oxygen <=> Iminoaspartate + Hydrogen peroxide (R00481, EC 1.4.3.16). Catalysed by L-aspartate oxidase: nadB (REQ_26970).
(2) Iminoaspartate <=> Quinolinate. Quinolinate + 2 H2O + Orthophosphate <=> Iminoaspartate + Glycerone phosphate (R04292, EC 2.5.1.72). Catalysed by quinolinate synthase: nadA (REQ_26980).
(3) Quinolinate <=> Nicotinate D-ribonucleotide. Nicotinate D-ribonucleotide + Diphosphate + CO2 <=> Quinolinate + 5-Phospho-alpha-D-ribose 1-diphosphate (R03348, EC 2.4.2.19). Catalysed by nicotinate-nucleotide pyrophosphorylase (carboxylating): nadC (REQ_26960).
(4) Nicotinate D-ribonucleotide <=> Deamino-NAD+. ATP + Nicotinate D-ribonucleotide <=> Diphosphate + Deamino-NAD+ (R03005, EC 2.7.7.1, 2.7.7.18). Catalysed by nicotinate-nucleotide adenylyltransferase: REQ_29670; HTH-type transcriptional regulator, transcriptional repressor of NAD biosynthesis genes: REQ_16700.
(5) Deamino-NAD+ <=> NAD+. ATP + Deamino-NAD+ + Ammonia <=> AMP + Diphosphate + NAD+ (R00189, EC 6.3.1.5). Catalysed by NAD+ synthase: nadE (REQ_32170).

Reaction sequence 33:
(1) Pantothenate <=> D-4'-Phosphopantothenate. ATP + Pantothenate <=> ADP + D-4'-Phosphopantothenate (R03018, EC 2.7.1.33). Catalysed by type I pantothenate kinase: coaA (REQ_13030); type III pantothenate kinase: coaX (REQ_05940).
(2) D-4'-Phosphopantothenate <=> (R)-4'-Phosphopantothenoyl-L-cysteine. CTP + D-4'-Phosphopantothenate + L-Cysteine <=> CMP + Diphosphate + (R)-4'-Phosphopantothenoyl-L-cysteine (R04231, EC 6.3.2.5). Catalysed by phosphopantothenoylcysteine decarboxylase / phosphopantothenate---cysteine ligase: REQ_21730.
(3) (R)-4'-Phosphopantothenoyl-L-cysteine <=> Pantetheine 4'-phosphate. (R)-4'-Phosphopantothenoyl-L-cysteine <=> Pantetheine 4'-phosphate + CO2 (R03269, EC 4.1.1.36). Catalysed by phosphopantothenoylcysteine decarboxylase / phosphopantothenate---cysteine ligase: REQ_21730.
(4) Pantetheine 4'-phosphate <=> Dephospho-CoA. ATP + Pantetheine 4'-phosphate <=> Diphosphate + Dephospho-CoA (R03035, EC 2.7.7.3). Catalysed by pantetheine-phosphate adenylyltransferase: REQ_31150.
(5) Dephospho-CoA <=> CoA. ATP + Dephospho-CoA <=> ADP + CoA (R00130, EC 2.7.1.24). Catalysed by dephospho-CoA kinase: REQ_25130.

Reaction sequence 34:
(1) Pimeloyl-[acyl-carrier protein] <=> 8-Amino-7-oxononanoate. Pimeloyl-[acyl-carrier protein] + L-Alanine <=> 8-Amino-7-oxononanoate + Acyl-carrier protein + CO2 (R10124, EC 2.3.1.47). Catalysed by 8-amino-7-oxononanoate synthase: bioF (REQ_27260).
(2) New starting compound: Pimeloyl-CoA <=> 8-Amino-7-oxononanoate. Pimeloyl-CoA + L-Alanine <=> 8-Amino-7-oxononanoate + CoA + CO2 (R03210, EC 2.3.1.47). Catalysed by 8-amino-7-oxononanoate synthase: bioF.
(3) 8-Amino-7-oxononanoate <=> 7,8-Diaminononanoate. S-Adenosyl-L-methionine + 8-Amino-7-oxononanoate <=> S-Adenosyl-4-methylthio-2-oxobutanoate + 7,8-Diaminononanoate (R03231, EC 2.6.1.62). Catalysed by adenosylmethionine---8-amino-7-oxononanoate aminotransferase: bioA (REQ_27270).
(4) 7,8-Diaminononanoate <=> Dethiobiotin. ATP + 7,8-Diaminononanoate + CO2 <=> ADP + Orthophosphate + Dethiobiotin (R03182, EC 6.3.3.3). Catalysed by dethiobiotin synthetase: bioD (REQ_27250).
(5) Dethiobiotin <=> Biotin. Dethiobiotin + Sulfur donor + 2 S-Adenosyl-L-methionine + 2 e- + 2 H+ <=> Biotin + 2 L-Methionine + 2 5'-Deoxyadenosine (R01078, EC 2.8.1.6). Catalysed by biotin synthase: bioB (REQ_27070).

Reaction sequence 35:
(1) Decaprenol phosphate + UDP-N-acetyl-D-glucosamine <=> GlcNAc-pyrophosphoryldecaprenol. UDP-N-acetyl-D-glucosamine + Decaprenol phosphate <=> UMP + GlcNAc-pyrophosphoryldecaprenol (R12075, EC 2.7.8.35). Catalysed by UDP-GlcNAc:undecaprenyl-phosphate/decaprenyl-phosphate GlcNAc-1-phosphate transferase: REQ_17530.
(2) GlcNAc-pyrophosphoryldecaprenol + dTDP-L-rhamnose <=> Rhamnosyl-N-acetyl-glucosaminyl-decaprenyl diphosphate. dTDP-L-rhamnose + GlcNAc-pyrophosphoryldecaprenol <=> dTDP + Rhamnosyl-N-acetyl-glucosaminyl-decaprenyl diphosphate (R12077, EC 2.4.1.289). Catalysed by N-acetylglucosaminyl-diphospho-decaprenol L-rhamnosyltransferase: REQ_33680.
(3) Rhamnosyl-N-acetyl-glucosaminyl-decaprenyl diphosphate + UDP-alpha-D-galactofuranose <=> Glycolipid 3. UDP-alpha-D-galactofuranose + Rhamnosyl-N-acetyl-glucosaminyl-decaprenyl diphosphate <=> UDP + Glycolipid 3 (R12078, EC 2.4.1.287). Catalysed by rhamnopyranosyl-N-acetylglucosaminyl-diphospho-decaprenol beta-1,3/1,4-galactofuranosyltransferase: REQ_02490.
(4) Glycolipid 3 <=> Glycolipid 4. UDP-alpha-D-galactofuranose + Glycolipid 3 <=> UDP + Glycolipid 4 (R12079, EC 2.4.1.287). Catalysed by rhamnopyranosyl-N-acetylglucosaminyl-diphospho-decaprenol beta-1,3/1,4-galactofuranosyltransferase: REQ_02490.
(5) Glycolipid 4 <=> Glycolipid 5. UDP-alpha-D-galactofuranose + Glycolipid 4 <=> UDP + Glycolipid 5 (R12080, EC 2.4.1.288). Catalysed by galactofuranosylgalactofuranosylrhamnosyl-N-acetylglucosaminyl-diphospho-decaprenol beta-1,5/1,6-galactofuranosyltransferase: REQ_01940, REQ_02470.

Reaction sequence 36:
(1) L-Glutamate <=> 4-Aminobutanoate. L-Glutamate <=> 4-Aminobutanoate + CO2 (R00261, EC 4.1.1.15). Catalysed by glutamate decarboxylase: REQ_47100.
(2) 4-Aminobutanoate <=> Succinate semialdehyde. 4-Aminobutanoate + 2-Oxoglutarate <=> Succinate semialdehyde + L-Glutamate (R01648, EC 2.6.1.19). Catalysed by 4-aminobutyrate aminotransferase / (S)-3-amino-2-methylpropionate transaminase / 5-aminovalerate transaminase: gabT (REQ_17770).
(3) Succinate semialdehyde <=> Succinate. Succinate semialdehyde + NAD+ + H2O <=> Succinate + NADH + H+ (R00713, EC 1.2.1.16). Catalysed by succinate-semialdehyde dehydrogenase / glutarate-semialdehyde dehydrogenase: REQ_01020, REQ_11300, REQ_18860, REQ_25060, REQ_45830. Alternatively: Succinate semialdehyde + NADP+ + H2O <=> Succinate + NADPH + H+ (R00714, EC 1.2.1.16, 1.2.1.79). Catalysed by succinate-semialdehyde dehydrogenase / glutarate-semialdehyde dehydrogenase: REQ_01020, REQ_11300, REQ_18860, REQ_25060, REQ_45830.

Reaction sequence 37:
(1) L-Methionine <=> S-Adenosyl-L-methionine. Orthophosphate + Diphosphate + S-Adenosyl-L-methionine <=> ATP + L-Methionine + H2O (R00177, EC 2.5.1.6). Catalysed by S-adenosylmethionine synthetase: REQ_21740.
(2) S-Adenosyl-L-methionine <=> S-Adenosyl-L-homocysteine. S-Adenosyl-L-methionine + DNA cytosine <=> S-Adenosyl-L-homocysteine + 5-Methylcytosine in DNA (R04858, EC 2.1.1.37). Catalysed by DNA (cytosine-5)-methyltransferase 1: REQ_02900.
(3) S-Adenosyl-L-homocysteine <=> L-Homocysteine. S-Adenosyl-L-homocysteine + H2O <=> Adenosine + L-Homocysteine (R00192, EC 3.13.2.1). Catalysed by adenosylhomocysteinase: sahH (REQ_33390).
(4) L-Serine + L-Homocysteine <=> L-Cystathionine. L-Serine + L-Homocysteine <=> L-Cystathionine + H2O (R01290, EC 4.2.1.22). Catalysed by cystathionine beta-synthase: cysB (REQ_12820).

Reaction sequence 38:
(1) IMP <=> N6-(1,2-Dicarboxyethyl)-AMP. GTP + IMP + L-Aspartate <=> GDP + Orthophosphate + N6-(1,2-Dicarboxyethyl)-AMP (R01135, EC 6.3.4.4). Catalysed by adenylosuccinate synthase: purA (REQ_39590).
(2) N6-(1,2-Dicarboxyethyl)-AMP <=> AMP. N6-(1,2-Dicarboxyethyl)-AMP <=> Fumarate + AMP (R01083, EC 4.3.2.2). Catalysed by adenylosuccinate lyase: purB.
(3) AMP <=> ADP. ATP + AMP <=> 2 ADP (R00127, EC 2.7.4.3). Catalysed by adenylate kinase: adk (REQ_35650).
(4) ADP <=> ATP. ATP + NDP <=> ADP + Nucleoside triphosphate (R00331, EC 2.7.4.6). Catalysed by nucleoside-diphosphate kinase: ndkA.

Reaction sequence 39 (genes listed for only part of it):
(1) L-Histidine <=> Urocanate. L-Histidine <=> Urocanate + Ammonia (R01168, EC 4.3.1.3). Catalysed by histidine ammonia-lyase: hutH (REQ_41980).
(2) Urocanate <=> 4-Imidazolone-5-propanoate. 4-Imidazolone-5-propanoate <=> Urocanate + H2O (R02914, EC 4.2.1.49). Catalysed by urocanate hydratase: hutU (REQ_41930).
(3) 4-Imidazolone-5-propanoate <=> N-Formimino-L-glutamate. 4-Imidazolone-5-propanoate + H2O <=> N-Formimino-L-glutamate (R02288, EC 3.5.2.7). Catalysed by imidazolonepropionase: REQ_42020.
(4) N-Formimino-L-glutamate <=> N-Formyl-L-glutamate. Reaction R02286. No gene is listed for this step.
(5) N-Formyl-L-glutamate <=> L-Glutamate. Reaction R00525. No gene is listed for this step.
- Alternative to steps 4-5: N-Formimino-L-glutamate <=> L-Glutamate. N-Formimino-L-glutamate + H2O <=> L-Glutamate + Formamide (R02285, EC 3.5.3.8). Catalysed by formiminoglutamase: REQ_42030.

Reaction sequence 40:
(1) Sulfate <=> Adenylyl sulfate. ATP + Sulfate <=> Diphosphate + Adenylyl sulfate (R00529, EC 2.7.7.4). Catalysed by bifunctional enzyme CysN/CysC: cysNC (REQ_02250), cysNC (REQ_17330); sulfate adenylyltransferase subunit 1: cysN (REQ_29400); sulfate adenylyltransferase subunit 2: cysD (REQ_02240), cysD (REQ_17320), cysD (REQ_29390).
(2) Adenylyl sulfate <=> 3'-Phosphoadenylyl sulfate. ATP + Adenylyl sulfate <=> ADP + 3'-Phosphoadenylyl sulfate (R00509, EC 2.7.1.25). Catalysed by bifunctional enzyme CysN/CysC: cysNC.
(3) 3'-Phosphoadenylyl sulfate <=> Sulfite. Thioredoxin + 3'-Phosphoadenylyl sulfate <=> Thioredoxin disulfide + Sulfite + Adenosine 3',5'-bisphosphate (R02021, EC 1.8.4.8). Catalysed by phosphoadenosine phosphosulfate reductase: cysH (REQ_29380).

The pathway described above: Metabolic pathways - Prescottella equi
KEGG pathway req01100
